Listeria monocytogenes ATCC 19117 (complicatedZ/CGP): CoA synthesis
Organism: Listeria monocytogenes ATCC 19117
12 reactions and 17 genes.

1. acyl-carrier protein synthase, EC 2.7.8.7
   apoprotein + CoA => acyl carrier protein + H+ + adenosine 3,5-bismonophosphate(4-)  (cytosol)
   Genes: ATE45_RS07020 or (ATE45_RS11995 or WP_003734431.1)

2. ATP:Pantothenate 4-Phosphotransferase, EC 2.7.1.33
   ATP + pantetheine <=> ADP + H+ + Pantetheine 4-phosphate  (cytosol)
   Genes: 882095.3.232_9.peg or 882095.3.953_7.peg

3. Phosphopantetheine Adenylyltransferase (Ec 2.7.7.3)
   ATP + H+ + Pantetheine 4-phosphate => Dephospho-CoA + Diphosphate  (cytosol)
   Genes: 882095.3.1437_16.peg or 882095.3.2077_15.peg

4. Dephospho Coenzyme A Kinase, EC 2.7.1.24
   ATP + Dephospho-CoA => ADP + CoA + H+  (cytosol)
   Genes: 882095.3.1584_12.peg

5. 2 dehydropantoate formaldehyde lyase 3 methyl 2 oxobutanoate forming
   2-Dehydropantoate <=> 3-methyl-2-oxobutanoate + formaldehyde  (cytosol)
   Genes: ATE45_RS11470

6. 3-methyl-2-oxobutanoate hydroxymethyltransferase, EC 2.1.2.11
   3-methyl-2-oxobutanoate + H2O + 5,10-Methylenetetrahydrofolate => 2-Dehydropantoate + 5,6,7,8-Tetrahydrofolate  (cytosol)
   Genes: 882095.3.1925.peg

7. 2 dehydropantoate 2 reductase, EC 1.1.1.169
   2-Dehydropantoate + H+ + NADPH <=> NADP+ + (R)-Pantoate  (cytosol)
   Genes: (ATE45_RS12565 or WP_003727977.1) or (ATE45_RS12910 or WP_003734851.1) or (ATE45_RS12910 or WP_003734851.1)

8. pantothenate synthase, EC 6.3.2.1
   beta-alanine + ATP + (R)-Pantoate => AMP + H+ + (R)-Pantothenate + Diphosphate  (cytosol)
   Genes: 882095.3.1924.peg

9. Pantothenate Kinase, EC 2.7.1.33
   ATP + (R)-Pantothenate => D-4-Phosphopantothenate + ADP + H+  (cytosol)
   Genes: 882095.3.232_9.peg or 882095.3.953_7.peg

10. Phosphopantothenate-Cysteine Ligase, EC 6.3.2.-, 6.3.2.5
   D-4-Phosphopantothenate + ATP + L-cysteine => N-((R)-4-Phosphopantothenoyl)-L-cysteine + AMP + H+ + Diphosphate  (cytosol)
   Genes: ATE45_RS11785

11. Phosphopantothenoylcysteine Decarboxylase, EC 4.1.1.36
   N-((R)-4-Phosphopantothenoyl)-L-cysteine + H+ => CO2 + Pantetheine 4-phosphate  (cytosol)
   Genes: 882095.3.1847.peg

12. (R)-4-Phosphopantothenate:L-Cysteine Ligase Ec:6.3.2.5
   D-4-Phosphopantothenate + CTP + L-cysteine => N-((R)-4-Phosphopantothenoyl)-L-cysteine + CMP + H+ + Diphosphate  (cytosol)
   Genes: 882095.3.1847.peg